AGORA2 Escherichia coli KTE148: Transport, periplasmatic (part 6 of 6)
Organism: Escherichia coli KTE148
1139 reactions.

- SCH 57871 [extracellular space] <=> SCH 57871 [periplasm]. SCH 57871 diffusion extracellular to periplasm, no gene assigned.
- selenite [extracellular space] <=> selenite [periplasm]. selenite diffusion extracellular to periplasm, no gene assigned.
- selenate [extracellular space] <=> selenate [periplasm]. selenate diffusion extracellular to periplasm, no gene assigned.
- D-serine [extracellular space] <=> D-serine [periplasm]. D-serine diffusion extracellular to periplasm, no gene assigned.
- H+ [periplasm] + D-serine [periplasm] <=> H+ [cytosol] + D-serine [cytosol]. d_Serine transport via proton symport, periplasmatic, no gene assigned.
- L-serine [extracellular space] <=> L-serine [periplasm]. L-serine diffusion extracellular to periplasm, no gene assigned.
- H+ [periplasm] + L-serine [periplasm] => H+ [cytosol] + L-serine [cytosol]. Major Facilitator (Mfs) Tcdb:2.A.18.8.1, periplasmatic, no gene assigned.
- L-serine [periplasm] <=> L-serine [cytosol]. Major Facilitator (Mfs) Tcdb:2.A.1.44.1, periplasmatic, no gene assigned.
- Nw 1689 Acyl Glucuronide [extracellular space] <=> Nw 1689 Acyl Glucuronide [periplasm]. Nw 1689 Acyl Glucuronide diffusion extracellular to periplasm, no gene assigned.
- H+ [periplasm] + Nw 1689 Acyl Glucuronide [periplasm] => H+ [cytosol] + Nw 1689 Acyl Glucuronide [cytosol]. Glucuronate transport in via proton symport Nw 1689 Acyl Glucuronide, periplasmatic, no gene assigned.
- Nw 1689 (N-Dealkylated Safinamide) [cytosol] => Nw 1689 (N-Dealkylated Safinamide) [periplasm]. beta-glucuronidase reaction product export Nw 1689 (N-Dealkylated Safinamide), periplasmatic, no gene assigned.
- Nw 1689 (N-Dealkylated Safinamide) [extracellular space] <=> Nw 1689 (N-Dealkylated Safinamide) [periplasm]. Nw 1689 (N-Dealkylated Safinamide) diffusion extracellular to periplasm, no gene assigned.
- Sulfathiazole Glucuronide [extracellular space] <=> Sulfathiazole Glucuronide [periplasm]. Sulfathiazole Glucuronide diffusion extracellular to periplasm, no gene assigned.
- H+ [periplasm] + Sulfathiazole Glucuronide [periplasm] => H+ [cytosol] + Sulfathiazole Glucuronide [cytosol]. Glucuronate transport in via proton symport Sulfathiazole Glucuronide, periplasmatic, no gene assigned.
- Sulfathiazole [cytosol] => Sulfathiazole [periplasm]. beta-glucuronidase reaction product export Sulfathiazole, periplasmatic, no gene assigned.
- Sulfathiazole [extracellular space] <=> Sulfathiazole [periplasm]. Sulfathiazole diffusion extracellular to periplasm, no gene assigned.
- Siroheme [extracellular space] <=> Siroheme [periplasm]. Siroheme diffusion extracellular to periplasm, no gene assigned.
- ATP [cytosol] + H2O [cytosol] + Siroheme [periplasm] => ADP [cytosol] + H+ [cytosol] + phosphate [cytosol] + Siroheme [cytosol]. Siroheme transport via ABC system, periplasmatic, no gene assigned.
- simvastatin-acyl-glucuronide [extracellular space] <=> simvastatin-acyl-glucuronide [periplasm]. simvastatin-acyl-glucuronide diffusion extracellular to periplasm, no gene assigned.
- H+ [periplasm] + simvastatin-acyl-glucuronide [periplasm] => H+ [cytosol] + simvastatin-acyl-glucuronide [cytosol]. Glucuronate transport in via proton symport simvastatin-acyl-glucuronide, periplasmatic, no gene assigned.
- 2-Sulfamoylacetylphenol Glucuronide [extracellular space] <=> 2-Sulfamoylacetylphenol Glucuronide [periplasm]. 2-Sulfamoylacetylphenol Glucuronide diffusion extracellular to periplasm, no gene assigned.
- H+ [periplasm] + 2-Sulfamoylacetylphenol Glucuronide [periplasm] => H+ [cytosol] + 2-Sulfamoylacetylphenol Glucuronide [cytosol]. Glucuronate transport in via proton symport 2-Sulfamoylacetylphenol Glucuronide, periplasmatic, no gene assigned.
- 2-Sulfamoylacetylphenol [cytosol] => 2-Sulfamoylacetylphenol [periplasm]. beta-glucuronidase reaction product export 2-Sulfamoylacetylphenol, periplasmatic, no gene assigned.
- 2-Sulfamoylacetylphenol [extracellular space] <=> 2-Sulfamoylacetylphenol [periplasm]. 2-Sulfamoylacetylphenol diffusion extracellular to periplasm, no gene assigned.
- simvastatin dihydroxy acid form [cytosol] => simvastatin dihydroxy acid form [periplasm]. beta-glucuronidase reaction product export simvastatin dihydroxy acid form, periplasmatic, no gene assigned.
- simvastatin dihydroxy acid form [extracellular space] <=> simvastatin dihydroxy acid form [periplasm]. simvastatin dihydroxy acid form diffusion extracellular to periplasm, no gene assigned.
- SN38 glucuronide [extracellular space] <=> SN38 glucuronide [periplasm]. SN38 glucuronide diffusion extracellular to periplasm, no gene assigned.
- H+ [periplasm] + SN38 glucuronide [periplasm] => H+ [cytosol] + SN38 glucuronide [cytosol]. Glucuronate transport in via proton symport SN38 glucuronide, periplasmatic, no gene assigned.
- SN-38 [cytosol] => SN-38 [periplasm]. beta-glucuronidase reaction product export SN-38 (active metabolite of irinotecan), periplasmatic, no gene assigned.
- SN-38 [extracellular space] <=> SN-38 [periplasm]. SN-38 diffusion extracellular to periplasm, no gene assigned.
- sulfate [extracellular space] <=> sulfate [periplasm]. sulfate diffusion extracellular to periplasm, no gene assigned.
- H+ [periplasm] + sulfate [periplasm] <=> H+ [cytosol] + sulfate [cytosol]. sulfate transport in via proton symport, periplasmatic, no gene assigned.
- ATP [cytosol] + H2O [cytosol] + sulfate [periplasm] => ADP [cytosol] + H+ [cytosol] + phosphate [cytosol] + sulfate [cytosol]. sulfate transport via ABC system, periplasmatic (EC 3.6.3.25), no gene assigned.
- Spermidine [extracellular space] <=> Spermidine [periplasm]. Spermidine diffusion extracellular to periplasm, no gene assigned.
- ATP [cytosol] + H2O [cytosol] + Spermidine [periplasm] => ADP [cytosol] + H+ [cytosol] + phosphate [cytosol] + Spermidine [cytosol]. spermidine transport via ABC system, periplasmatic (EC 3.6.3.31), no gene assigned.
- Sulfinpyrazone Glucuronide [extracellular space] <=> Sulfinpyrazone Glucuronide [periplasm]. Sulfinpyrazone Glucuronide diffusion extracellular to periplasm, no gene assigned.
- H+ [periplasm] + Sulfinpyrazone Glucuronide [periplasm] => H+ [cytosol] + Sulfinpyrazone Glucuronide [cytosol]. Glucuronate transport in via proton symport Sulfinpyrazone Glucuronide, periplasmatic, no gene assigned.
- Sulfinpyrazone Sulfone Glucuronide [extracellular space] <=> Sulfinpyrazone Sulfone Glucuronide [periplasm]. Sulfinpyrazone Sulfone Glucuronide diffusion extracellular to periplasm, no gene assigned.
- H+ [periplasm] + Sulfinpyrazone Sulfone Glucuronide [periplasm] => H+ [cytosol] + Sulfinpyrazone Sulfone Glucuronide [cytosol]. Glucuronate transport in via proton symport Sulfinpyrazone Sulfone Glucuronide, periplasmatic, no gene assigned.
- Sulfinpyrazone Sulfone [cytosol] => Sulfinpyrazone Sulfone [periplasm]. beta-glucuronidase reaction product export Sulfinpyrazone Sulfone, periplasmatic, no gene assigned.
- Sulfinpyrazone Sulfone [extracellular space] <=> Sulfinpyrazone Sulfone [periplasm]. Sulfinpyrazone Sulfone diffusion extracellular to periplasm, no gene assigned.
- Sulfinpyrazone [cytosol] => Sulfinpyrazone [periplasm]. beta-glucuronidase reaction product export Sulfinpyrazone, periplasmatic, no gene assigned.
- Sulfinpyrazone [extracellular space] <=> Sulfinpyrazone [periplasm]. Sulfinpyrazone diffusion extracellular to periplasm, no gene assigned.
- Sitagliptin M3 (Ether Glucuronide Conjugate Of A Hydroxylated Derivative) [extracellular space] <=> Sitagliptin M3 (Ether Glucuronide Conjugate Of A Hydroxylated Derivative) [periplasm]. Sitagliptin M3 (Ether Glucuronide Conjugate Of A Hydroxylated Derivative) diffusion extracellular to periplasm, no gene assigned.
- H+ [periplasm] + Sitagliptin M3 (Ether Glucuronide Conjugate Of A Hydroxylated Derivative) [periplasm] => H+ [cytosol] + Sitagliptin M3 (Ether Glucuronide Conjugate Of A Hydroxylated Derivative) [cytosol]. Glucuronate transport in via proton symport Sitagliptin M3 (Ether Glucuronide Conjugate Of A Hydroxylated Derivative), periplasm... <Preview truncated at 128 characters>, no gene assigned.
- Sitagliptin M4 (N-Carbomyl Glucuronide Conjugate) [extracellular space] <=> Sitagliptin M4 (N-Carbomyl Glucuronide Conjugate) [periplasm]. Sitagliptin M4 (N-Carbomyl Glucuronide Conjugate) diffusion extracellular to periplasm, no gene assigned.
- H+ [periplasm] + Sitagliptin M4 (N-Carbomyl Glucuronide Conjugate) [periplasm] => H+ [cytosol] + Sitagliptin M4 (N-Carbomyl Glucuronide Conjugate) [cytosol]. Glucuronate transport in via proton symport Sitagliptin M4 (N-Carbomyl Glucuronide Conjugate), periplasmatic, no gene assigned.
- Sitagliptin [cytosol] => Sitagliptin [periplasm]. beta-glucuronidase reaction product export Sitagliptin, periplasmatic, no gene assigned.
- Sitagliptin [extracellular space] <=> Sitagliptin [periplasm]. Sitagliptin diffusion extracellular to periplasm, no gene assigned.
- Stachyose [extracellular space] <=> Stachyose [periplasm]. Stachyose diffusion extracellular to periplasm, no gene assigned.
- ATP [cytosol] + H2O [cytosol] + Stachyose [periplasm] => ADP [cytosol] + H+ [cytosol] + phosphate [cytosol] + Stachyose [cytosol]. stachyose transport via ABC system (import), periplasmatic, no gene assigned.
- Sucrose [extracellular space] <=> Sucrose [periplasm]. Sucrose diffusion extracellular to periplasm, no gene assigned.
- Phosphoenolpyruvate [cytosol] + Sucrose [periplasm] => Pyruvate [cytosol] + Sucrose 6-phosphate [cytosol]. sucrose transport via PEP:Pyr PTS, periplasmatic, no gene assigned.
- sulfoacetate [extracellular space] <=> sulfoacetate [periplasm]. sulfoacetate diffusion extracellular to periplasm, no gene assigned.
- ATP [cytosol] + H2O [cytosol] + sulfoacetate [periplasm] => ADP [cytosol] + H+ [cytosol] + phosphate [cytosol] + sulfoacetate [cytosol]. sulfoacetate transport via ABC system, periplasmatic, no gene assigned.
- S-4-Hydroxywarfarin Glucuronate [extracellular space] <=> S-4-Hydroxywarfarin Glucuronate [periplasm]. S-4-Hydroxywarfarin Glucuronate diffusion extracellular to periplasm, no gene assigned.
- S-4-Hydroxywarfarin Glucuronate [periplasm] + H+ [periplasm] => S-4-Hydroxywarfarin Glucuronate [cytosol] + H+ [cytosol]. Glucuronate transport in via proton symport S-4-Hydroxywarfarin Glucuronate, periplasmatic, no gene assigned.
- S-4-Hydroxywarfarin [cytosol] => S-4-Hydroxywarfarin [periplasm]. beta-glucuronidase reaction product export S-4-Hydroxywarfarin, periplasmatic, no gene assigned.
- S-4-Hydroxywarfarin [extracellular space] <=> S-4-Hydroxywarfarin [periplasm]. S-4-Hydroxywarfarin diffusion extracellular to periplasm, no gene assigned.
- S-6-Hydroxywarfarin Glucuronate [extracellular space] <=> S-6-Hydroxywarfarin Glucuronate [periplasm]. S-6-Hydroxywarfarin Glucuronate diffusion extracellular to periplasm, no gene assigned.
- S-6-Hydroxywarfarin Glucuronate [periplasm] + H+ [periplasm] => S-6-Hydroxywarfarin Glucuronate [cytosol] + H+ [cytosol]. Glucuronate transport in via proton symport S-6-Hydroxywarfarin Glucuronate, periplasmatic, no gene assigned.
- S-6-Hydroxywarfarin [cytosol] => S-6-Hydroxywarfarin [periplasm]. beta-glucuronidase reaction product export S-6-Hydroxywarfarin, periplasmatic, no gene assigned.
- S-6-Hydroxywarfarin [extracellular space] <=> S-6-Hydroxywarfarin [periplasm]. S-6-Hydroxywarfarin diffusion extracellular to periplasm, no gene assigned.
- D-Tagaturonate [extracellular space] <=> D-Tagaturonate [periplasm]. D-Tagaturonate diffusion extracellular to periplasm, no gene assigned.
- ATP [cytosol] + H2O [cytosol] + D-Tagaturonate [periplasm] => ADP [cytosol] + H+ [cytosol] + phosphate [cytosol] + D-Tagaturonate [cytosol]. D-Tagaturonate transport via ABC system, periplasmatic, no gene assigned.
- N-(2-Methyl-3-Chlorophenyl)-Anthranilic Acid [extracellular space] <=> N-(2-Methyl-3-Chlorophenyl)-Anthranilic Acid [periplasm]. N-(2-Methyl-3-Chlorophenyl)-Anthranilic Acid diffusion extracellular to periplasm, no gene assigned.
- H+ [periplasm] + N-(2-Methyl-3-Chlorophenyl)-Anthranilic Acid [periplasm] => H+ [cytosol] + N-(2-Methyl-3-Chlorophenyl)-Anthranilic Acid [cytosol]. Glucuronate transport in via proton symport N-(2-Methyl-3-Chlorophenyl)-Anthranilic Acid, periplasmatic, no gene assigned.
- Taurine [extracellular space] <=> Taurine [periplasm]. Taurine diffusion extracellular to periplasm, no gene assigned.
- ATP [cytosol] + H2O [cytosol] + Taurine [periplasm] => ADP [cytosol] + H+ [cytosol] + phosphate [cytosol] + Taurine [cytosol]. taurine transport via ABC system, periplasmatic (EC 3.6.3.36), no gene assigned.
- taurocholate [extracellular space] <=> taurocholate [periplasm]. Taurocholate diffusion extracellular to periplasm, no gene assigned.
- taurochenodeoxycholate [extracellular space] <=> taurochenodeoxycholate [periplasm]. taurochenodeoxycholate diffusion extracellular to periplasm, no gene assigned.
- Taurodeoxycholic acid [extracellular space] <=> Taurodeoxycholic acid [periplasm]. Taurodeoxycholic acid diffusion extracellular to periplasm, no gene assigned.
- Troglitazone Glucuronide [extracellular space] <=> Troglitazone Glucuronide [periplasm]. Troglitazone Glucuronide diffusion extracellular to periplasm, no gene assigned.
- H+ [periplasm] + Troglitazone Glucuronide [periplasm] => H+ [cytosol] + Troglitazone Glucuronide [cytosol]. Glucuronate transport in via proton symport Troglitazone Glucuronide, periplasmatic, no gene assigned.
- Troglitazone [cytosol] => Troglitazone [periplasm]. beta-glucuronidase reaction product export Troglitazone, periplasmatic, no gene assigned.
- Troglitazone [extracellular space] <=> Troglitazone [periplasm]. Troglitazone diffusion extracellular to periplasm, no gene assigned.
- 5,6,7,8-Tetrahydrofolate [cytosol] => 5,6,7,8-Tetrahydrofolate [periplasm]. Tetrahydrofolate secretion, periplasmatic, no gene assigned.
- 5,6,7,8-Tetrahydrofolate [extracellular space] <=> 5,6,7,8-Tetrahydrofolate [periplasm]. 5,6,7,8-Tetrahydrofolate diffusion extracellular to periplasm, no gene assigned.
- Thiamin [extracellular space] <=> Thiamin [periplasm]. Thiamin diffusion extracellular to periplasm, no gene assigned.
- ATP [cytosol] + H2O [cytosol] + Thiamin [periplasm] => ADP [cytosol] + H+ [cytosol] + phosphate [cytosol] + Thiamin [cytosol]. thiamine transport via ABC system, periplasmatic, no gene assigned.
- H+ [cytosol] + Thiamin [periplasm] <=> H+ [periplasm] + Thiamin [cytosol]. Thiamine Transport in via Proton Antiport, periplasmatic, no gene assigned.
- L-threonine [extracellular space] <=> L-threonine [periplasm]. L-threonine diffusion extracellular to periplasm, no gene assigned.
- H+ [periplasm] + L-threonine [periplasm] <=> H+ [cytosol] + L-threonine [cytosol]. L-threonine reversible transport via proton symport, periplasmatic, no gene assigned.
- thiomethyl-sulphoxide-conjugate-acetaminophen [cytosol] => thiomethyl-sulphoxide-conjugate-acetaminophen [periplasm]. beta-glucuronidase reaction product export thiomethyl-sulphoxide-conjugate-acetaminophen, periplasmatic, no gene assigned.
- thiomethyl-sulphoxide-conjugate-acetaminophen [extracellular space] <=> thiomethyl-sulphoxide-conjugate-acetaminophen [periplasm]. thiomethyl-sulphoxide-conjugate-acetaminophen diffusion extracellular to periplasm, no gene assigned.
- Thymidine [extracellular space] <=> Thymidine [periplasm]. Thymidine diffusion extracellular to periplasm, no gene assigned.
- H+ [periplasm] + Thymidine [periplasm] <=> H+ [cytosol] + Thymidine [cytosol]. Thymidine Transport in via Proton Symport Reversible, periplasmatic, no gene assigned.
- Tolfenamic Acid 1A [cytosol] => Tolfenamic Acid 1A [periplasm]. beta-glucuronidase reaction product export Tolfenamic Acid 1A, periplasmatic, no gene assigned.
- Tolfenamic Acid 1A [extracellular space] <=> Tolfenamic Acid 1A [periplasm]. Tolfenamic Acid 1A diffusion extracellular to periplasm, no gene assigned.
- Tolfenamic Acid 1B [cytosol] => Tolfenamic Acid 1B [periplasm]. beta-glucuronidase reaction product export Tolfenamic Acid 1B, periplasmatic, no gene assigned.
- Tolfenamic Acid 1B [extracellular space] <=> Tolfenamic Acid 1B [periplasm]. Tolfenamic Acid 1B diffusion extracellular to periplasm, no gene assigned.
- Tolfenamic Acid 1X [cytosol] => Tolfenamic Acid 1X [periplasm]. beta-glucuronidase reaction product export Tolfenamic Acid 1X, periplasmatic, no gene assigned.
- Tolfenamic Acid 1X [extracellular space] <=> Tolfenamic Acid 1X [periplasm]. Tolfenamic Acid 1X diffusion extracellular to periplasm, no gene assigned.
- Tolfenamic Acid 2A [cytosol] => Tolfenamic Acid 2A [periplasm]. beta-glucuronidase reaction product export Tolfenamic Acid 2A, periplasmatic, no gene assigned.
- Tolfenamic Acid 2A [extracellular space] <=> Tolfenamic Acid 2A [periplasm]. Tolfenamic Acid 2A diffusion extracellular to periplasm, no gene assigned.
- Tolfenamic Acid 2 [cytosol] => Tolfenamic Acid 2 [periplasm]. beta-glucuronidase reaction product export Tolfenamic Acid 2, periplasmatic, no gene assigned.
- Tolfenamic Acid 2 [extracellular space] <=> Tolfenamic Acid 2 [periplasm]. Tolfenamic Acid 2 diffusion extracellular to periplasm, no gene assigned.
- Tolfenamic Acid 3 [cytosol] => Tolfenamic Acid 3 [periplasm]. beta-glucuronidase reaction product export Tolfenamic Acid 3, periplasmatic, no gene assigned.
- Tolfenamic Acid 3 [extracellular space] <=> Tolfenamic Acid 3 [periplasm]. Tolfenamic Acid 3 diffusion extracellular to periplasm, no gene assigned.
- Tolfenamic Acid 4 [cytosol] => Tolfenamic Acid 4 [periplasm]. beta-glucuronidase reaction product export Tolfenamic Acid 4, periplasmatic, no gene assigned.
- Tolfenamic Acid 4 [extracellular space] <=> Tolfenamic Acid 4 [periplasm]. Tolfenamic Acid 4 diffusion extracellular to periplasm, no gene assigned.
- N-(2-Hydroxymethyl-3-Chlorophenyl)-Anthranilic Acid [extracellular space] <=> N-(2-Hydroxymethyl-3-Chlorophenyl)-Anthranilic Acid [periplasm]. N-(2-Hydroxymethyl-3-Chlorophenyl)-Anthranilic Acid  diffusion extracellular to periplasm, no gene assigned.
- H+ [periplasm] + N-(2-Hydroxymethyl-3-Chlorophenyl)-Anthranilic Acid [periplasm] => H+ [cytosol] + N-(2-Hydroxymethyl-3-Chlorophenyl)-Anthranilic Acid [cytosol]. Glucuronate transport in via proton symport N-(2-Hydroxymethyl-3-Chlorophenyl)-Anthranilic Acid, periplasmatic, no gene assigned.
- N-(2-Hydroxymethyl-3-Chloro-4-Hydroxyphenyl)-Anthranilic Acid [extracellular space] <=> N-(2-Hydroxymethyl-3-Chloro-4-Hydroxyphenyl)-Anthranilic Acid [periplasm]. N-(2-Hydroxymethyl-3-Chloro-4-Hydroxyphenyl)-Anthranilic Acid  diffusion extracellular to periplasm, no gene assigned.
- H+ [periplasm] + N-(2-Hydroxymethyl-3-Chloro-4-Hydroxyphenyl)-Anthranilic Acid [periplasm] => H+ [cytosol] + N-(2-Hydroxymethyl-3-Chloro-4-Hydroxyphenyl)-Anthranilic Acid [cytosol]. Glucuronate transport in via proton symport N-(2-Hydroxymethyl-3-Chloro-4-Hydroxyphenyl)-Anthranilic Acid, periplasmatic, no gene assigned.
- N-(2-Formyl-3-Chlorophenyl) Anthranilic Acid [extracellular space] <=> N-(2-Formyl-3-Chlorophenyl) Anthranilic Acid [periplasm]. N-(2-Formyl-3-Chlorophenyl) Anthranilic Acid  diffusion extracellular to periplasm, no gene assigned.
- H+ [periplasm] + N-(2-Formyl-3-Chlorophenyl) Anthranilic Acid [periplasm] => H+ [cytosol] + N-(2-Formyl-3-Chlorophenyl) Anthranilic Acid [cytosol]. Glucuronate transport in via proton symport N-(2-Formyl-3-Chlorophenyl) Anthranilic Acid, periplasmatic, no gene assigned.
- Tolfenamic Acid M4A [extracellular space] <=> Tolfenamic Acid M4A [periplasm]. Tolfenamic Acid M4A diffusion extracellular to periplasm, no gene assigned.
- H+ [periplasm] + Tolfenamic Acid M4A [periplasm] => H+ [cytosol] + Tolfenamic Acid M4A [cytosol]. Glucuronate transport in via proton symport Tolfenamic Acid M4A, periplasmatic, no gene assigned.
- N-(2-Methyl-3- Chloro-4-Hydroxyphenyl)-Anthranilic Acid [extracellular space] <=> N-(2-Methyl-3- Chloro-4-Hydroxyphenyl)-Anthranilic Acid [periplasm]. N-(2-Methyl-3- Chloro-4-Hydroxyphenyl)-Anthranilic Acid  diffusion extracellular to periplasm, no gene assigned.
- H+ [periplasm] + N-(2-Methyl-3- Chloro-4-Hydroxyphenyl)-Anthranilic Acid [periplasm] => H+ [cytosol] + N-(2-Methyl-3- Chloro-4-Hydroxyphenyl)-Anthranilic Acid [cytosol]. Glucuronate transport in via proton symport N-(2-Methyl-3- Chloro-4-Hydroxyphenyl)-Anthranilic Acid, periplasmatic, no gene assigned.
- Tolfenamic Acid M5A [extracellular space] <=> Tolfenamic Acid M5A [periplasm]. Tolfenamic Acid M5A diffusion extracellular to periplasm, no gene assigned.
- H+ [periplasm] + Tolfenamic Acid M5A [periplasm] => H+ [cytosol] + Tolfenamic Acid M5A [cytosol]. Glucuronate transport in via proton symport Tolfenamic Acid M5A, periplasmatic, no gene assigned.
- Tolfenamic Acid M5B [extracellular space] <=> Tolfenamic Acid M5B [periplasm]. Tolfenamic Acid M5B diffusion extracellular to periplasm, no gene assigned.
- H+ [periplasm] + Tolfenamic Acid M5B [periplasm] => H+ [cytosol] + Tolfenamic Acid M5B [cytosol]. Glucuronate transport in via proton symport Tolfenamic Acid M5B, periplasmatic, no gene assigned.
- N-(2-Methyl-3-Chloro-5-Hydroxyphenyl)-Anthranilic Acid [extracellular space] <=> N-(2-Methyl-3-Chloro-5-Hydroxyphenyl)-Anthranilic Acid [periplasm]. N-(2-Methyl-3-Chloro-5-Hydroxyphenyl)-Anthranilic Acid  diffusion extracellular to periplasm, no gene assigned.
- H+ [periplasm] + N-(2-Methyl-3-Chloro-5-Hydroxyphenyl)-Anthranilic Acid [periplasm] => H+ [cytosol] + N-(2-Methyl-3-Chloro-5-Hydroxyphenyl)-Anthranilic Acid [cytosol]. Glucuronate transport in via proton symport N-(2-Methyl-3-Chloro-5-Hydroxyphenyl)-Anthranilic Acid, periplasmatic, no gene assigned.
- N-(2-Methyl-3-Chloro-5-Hydroxyphenyl)-Anthranilic Acid [cytosol] => N-(2-Methyl-3-Chloro-5-Hydroxyphenyl)-Anthranilic Acid [periplasm]. beta-glucuronidase reaction product export N-(2-Methyl-3-Chloro-5-Hydroxyphenyl)-Anthranilic Acid, periplasmatic, no gene assigned.
- N-(2-Carboxy-3-Chlorophenyl)-Anthranilic Acid [extracellular space] <=> N-(2-Carboxy-3-Chlorophenyl)-Anthranilic Acid [periplasm]. N-(2-Carboxy-3-Chlorophenyl)-Anthranilic Acid  diffusion extracellular to periplasm, no gene assigned.
- H+ [periplasm] + N-(2-Carboxy-3-Chlorophenyl)-Anthranilic Acid [periplasm] => H+ [cytosol] + N-(2-Carboxy-3-Chlorophenyl)-Anthranilic Acid [cytosol]. Glucuronate transport in via proton symport N-(2-Carboxy-3-Chlorophenyl)-Anthranilic Acid, periplasmatic, no gene assigned.
- N-(2-Methyl-3-Chloro-4-Metoxyphenyl)-Anthranilic Acid [extracellular space] <=> N-(2-Methyl-3-Chloro-4-Metoxyphenyl)-Anthranilic Acid [periplasm]. N-(2-Methyl-3-Chloro-4-Metoxyphenyl)-Anthranilic Acid  diffusion extracellular to periplasm, no gene assigned.
- H+ [periplasm] + N-(2-Methyl-3-Chloro-4-Metoxyphenyl)-Anthranilic Acid [periplasm] => H+ [cytosol] + N-(2-Methyl-3-Chloro-4-Metoxyphenyl)-Anthranilic Acid [cytosol]. Glucuronate transport in via proton symport N-(2-Methyl-3-Chloro-4-Metoxyphenyl)-Anthranilic Acid, periplasmatic, no gene assigned.
- Tolfenamic Acid [cytosol] => Tolfenamic Acid [periplasm]. beta-glucuronidase reaction product export Tolfenamic Acid, periplasmatic, no gene assigned.
- Tolfenamic Acid [extracellular space] <=> Tolfenamic Acid [periplasm]. Tolfenamic Acid diffusion extracellular to periplasm, no gene assigned.
- Telmisartan Glucuronide [extracellular space] <=> Telmisartan Glucuronide [periplasm]. Telmisartan Glucuronide diffusion extracellular to periplasm, no gene assigned.
- H+ [periplasm] + Telmisartan Glucuronide [periplasm] => H+ [cytosol] + Telmisartan Glucuronide [cytosol]. Glucuronate transport in via proton symport Telmisartan Glucuronide, periplasmatic, no gene assigned.
- Telmisartan [cytosol] => Telmisartan [periplasm]. beta-glucuronidase reaction product export Telmisartan, periplasmatic, no gene assigned.
- Telmisartan [extracellular space] <=> Telmisartan [periplasm]. Telmisartan diffusion extracellular to periplasm, no gene assigned.
- thiomethyl-conjugate-acetaminophen [cytosol] => thiomethyl-conjugate-acetaminophen [periplasm]. beta-glucuronidase reaction product export thiomethyl-conjugate-acetaminophen, periplasmatic, no gene assigned.
- thiomethyl-conjugate-acetaminophen [extracellular space] <=> thiomethyl-conjugate-acetaminophen [periplasm]. thiomethyl-conjugate-acetaminophen diffusion extracellular to periplasm, no gene assigned.
- Trimethylamine N-oxide [extracellular space] <=> Trimethylamine N-oxide [periplasm]. Trimethylamine N-oxide diffusion extracellular to periplasm, no gene assigned.
- trimethylamine [extracellular space] <=> trimethylamine [periplasm]. trimethylamine diffusion extracellular to periplasm, no gene assigned.
- Tolcapone N-Acetyl Amino Glucuronide [extracellular space] <=> Tolcapone N-Acetyl Amino Glucuronide [periplasm]. Tolcapone N-Acetyl Amino Glucuronide diffusion extracellular to periplasm, no gene assigned.
- H+ [periplasm] + Tolcapone N-Acetyl Amino Glucuronide [periplasm] => H+ [cytosol] + Tolcapone N-Acetyl Amino Glucuronide [cytosol]. Glucuronate transport in via proton symport Tolcapone N-Acetyl Amino Glucuronide, periplasmatic, no gene assigned.
- Tolcapone N-Acetyl Amino Metabolite [cytosol] => Tolcapone N-Acetyl Amino Metabolite [periplasm]. beta-glucuronidase reaction product export Tolcapone N-Acetyl Amino Metabolite, periplasmatic, no gene assigned.
- Tolcapone N-Acetyl Amino Metabolite [extracellular space] <=> Tolcapone N-Acetyl Amino Metabolite [periplasm]. Tolcapone N-Acetyl Amino Metabolite diffusion extracellular to periplasm, no gene assigned.
- Tolcapone Amine Glucuronide [extracellular space] <=> Tolcapone Amine Glucuronide [periplasm]. Tolcapone Amine Glucuronide diffusion extracellular to periplasm, no gene assigned.
- H+ [periplasm] + Tolcapone Amine Glucuronide [periplasm] => H+ [cytosol] + Tolcapone Amine Glucuronide [cytosol]. Glucuronate transport in via proton symport Tolcapone Amine Glucuronide, periplasmatic, no gene assigned.
- Tolcapone Amine Derivative [cytosol] => Tolcapone Amine Derivative [periplasm]. beta-glucuronidase reaction product export Tolcapone Amine Derivative, periplasmatic, no gene assigned.
- Tolcapone Amine Derivative [extracellular space] <=> Tolcapone Amine Derivative [periplasm]. Tolcapone Amine Derivative diffusion extracellular to periplasm, no gene assigned.
- Tolcapone 3-Beta-D-Glucuronide [extracellular space] <=> Tolcapone 3-Beta-D-Glucuronide [periplasm]. Tolcapone 3-Beta-D-Glucuronide diffusion extracellular to periplasm, no gene assigned.
- H+ [periplasm] + Tolcapone 3-Beta-D-Glucuronide [periplasm] => H+ [cytosol] + Tolcapone 3-Beta-D-Glucuronide [cytosol]. Glucuronate transport in via proton symport Tolcapone 3-Beta-D-Glucuronide, periplasmatic, no gene assigned.
- Tolcapone [cytosol] => Tolcapone [periplasm]. beta-glucuronidase reaction product export Tolcapone?Ñ?è, periplasmatic, no gene assigned.
- Tolcapone [extracellular space] <=> Tolcapone [periplasm]. Tolcapone?Ñ?è diffusion extracellular to periplasm, no gene assigned.
- Tempol Hydroxylamine [cytosol] => Tempol Hydroxylamine [periplasm]. beta-glucuronidase reaction product export Tempol Hydroxylamine, periplasmatic, no gene assigned.
- Tempol Hydroxylamine [extracellular space] <=> Tempol Hydroxylamine [periplasm]. Tempol Hydroxylamine diffusion extracellular to periplasm, no gene assigned.
- Tempol 1-O-Glucuronide And 4-O-Glucoside [extracellular space] <=> Tempol 1-O-Glucuronide And 4-O-Glucoside [periplasm]. Tempol 1-O-Glucuronide And 4-O-Glucoside diffusion extracellular to periplasm, no gene assigned.
- H+ [periplasm] + Tempol 1-O-Glucuronide And 4-O-Glucoside [periplasm] => H+ [cytosol] + Tempol 1-O-Glucuronide And 4-O-Glucoside [cytosol]. Glucuronate transport in via proton symport Tempol 1-O-Glucuronide And 4-O-Glucoside, periplasmatic, no gene assigned.
- Tempol 4-O-Glucuronide [extracellular space] <=> Tempol 4-O-Glucuronide [periplasm]. Tempol 4-O-Glucuronide diffusion extracellular to periplasm, no gene assigned.
- H+ [periplasm] + Tempol 4-O-Glucuronide [periplasm] => H+ [cytosol] + Tempol 4-O-Glucuronide [cytosol]. Glucuronate transport in via proton symport Tempol 4-O-Glucuronide, periplasmatic, no gene assigned.
- Tempol 4-O-Glucoside [cytosol] => Tempol 4-O-Glucoside [periplasm]. beta-glucuronidase reaction product export Tempol 4-O-Glucoside, periplasmatic, no gene assigned.
- Tempol 4-O-Glucoside [extracellular space] <=> Tempol 4-O-Glucoside [periplasm]. Tempol 4-O-Glucoside diffusion extracellular to periplasm, no gene assigned.
- Trehalose [extracellular space] <=> Trehalose [periplasm]. Trehalose diffusion extracellular to periplasm, no gene assigned.
- Phosphoenolpyruvate [cytosol] + Trehalose [periplasm] => Pyruvate [cytosol] + alpha,alpha-Trehalose 6-phosphate [cytosol]. trehalose transport via PEP:Pyr PTS, periplasmatic (EC 2.7.1.69), no gene assigned.
- L-tryptophan [extracellular space] <=> L-tryptophan [periplasm]. L-tryptophan diffusion extracellular to periplasm, no gene assigned.
- H+ [periplasm] + L-tryptophan [periplasm] <=> H+ [cytosol] + L-tryptophan [cytosol]. L-tryptophan reversible transport via proton symport, periplasmatic, no gene assigned.
- thiomethyl-sulphoxide-acetaminophen-glucuronide [extracellular space] <=> thiomethyl-sulphoxide-acetaminophen-glucuronide [periplasm]. thiomethyl-sulphoxide-acetaminophen-glucuronide diffusion extracellular to periplasm, no gene assigned.
- H+ [periplasm] + thiomethyl-sulphoxide-acetaminophen-glucuronide [periplasm] => H+ [cytosol] + thiomethyl-sulphoxide-acetaminophen-glucuronide [cytosol]. Glucuronate transport in via proton symport thiomethyl-sulphoxide-acetaminophen-glucuronide, periplasmatic, no gene assigned.
- thiosulfate(2-) [extracellular space] <=> thiosulfate(2-) [periplasm]. thiosulfate(2-) diffusion extracellular to periplasm, no gene assigned.
- ATP [cytosol] + H2O [cytosol] + thiosulfate(2-) [periplasm] => ADP [cytosol] + H+ [cytosol] + phosphate [cytosol] + thiosulfate(2-) [cytosol]. thiosulfate transport via ABC system, periplasmatic (EC 3.6.3.25), no gene assigned.
- tetradecanoate (n-C14:0) [extracellular space] <=> tetradecanoate (n-C14:0) [periplasm]. tetradecanoate (n-C14:0) diffusion extracellular to periplasm, no gene assigned.
- H+ [periplasm] + tetradecanoate (n-C14:0) [periplasm] => H+ [cytosol] + tetradecanoate (n-C14:0) [cytosol]. Tetradecanoate transport via proton symport, periplasmatic, no gene assigned.
- L-tyrosine [extracellular space] <=> L-tyrosine [periplasm]. L-tyrosine diffusion extracellular to periplasm, no gene assigned.
- H+ [periplasm] + L-tyrosine [periplasm] <=> H+ [cytosol] + L-tyrosine [cytosol]. L-tyrosine reversible transport via proton symport, periplasmatic, no gene assigned.
- uracil [extracellular space] <=> uracil [periplasm]. uracil diffusion extracellular to periplasm, no gene assigned.
- H+ [periplasm] + uracil [periplasm] => H+ [cytosol] + uracil [cytosol]. uracil transport in via proton symport, periplasmatic, no gene assigned.
- Uridine [extracellular space] <=> Uridine [periplasm]. Uridine diffusion extracellular to periplasm, no gene assigned.
- H+ [periplasm] + Uridine [periplasm] <=> H+ [cytosol] + Uridine [cytosol]. Uridine Transport in via Proton Symport Reversible, periplasmatic, no gene assigned.
- L-valine [extracellular space] <=> L-valine [periplasm]. L-valine diffusion extracellular to periplasm, no gene assigned.
- ATP [cytosol] + H2O [cytosol] + L-valine [periplasm] => ADP [cytosol] + H+ [cytosol] + phosphate [cytosol] + L-valine [cytosol]. L-valine transport via ABC system, periplasmatic, no gene assigned.
- H+ [periplasm] + L-valine [periplasm] <=> H+ [cytosol] + L-valine [cytosol]. L-valine reversible transport via proton symport, periplasmatic, no gene assigned.
- Xanthine [extracellular space] <=> Xanthine [periplasm]. Xanthine diffusion extracellular to periplasm, no gene assigned.
- H+ [periplasm] + Xanthine [periplasm] => H+ [cytosol] + Xanthine [cytosol]. xanthine transport in via proton symport, periplasmatic, no gene assigned.
- xanthosine [extracellular space] <=> xanthosine [periplasm]. xanthosine diffusion extracellular to periplasm, no gene assigned.
- H+ [periplasm] + xanthosine [periplasm] <=> H+ [cytosol] + xanthosine [cytosol]. Xanthosine transport via proton symport (periplasm), periplasmatic, no gene assigned.
- aldehydo-D-xylose [extracellular space] <=> aldehydo-D-xylose [periplasm]. aldehydo-D-xylose diffusion extracellular to periplasm, no gene assigned.
- ATP [cytosol] + H2O [cytosol] + aldehydo-D-xylose [periplasm] => ADP [cytosol] + H+ [cytosol] + phosphate [cytosol] + aldehydo-D-xylose [cytosol]. D-xylose transport via ABC system, periplasmatic, no gene assigned.
- aldehydo-D-xylose [periplasm] <=> aldehydo-D-xylose [cytosol]. D-Xylose Reversible Transport, periplasmatic, no gene assigned.
- Zinc [extracellular space] <=> Zinc [periplasm]. Zinc diffusion extracellular to periplasm, no gene assigned.
- ATP [cytosol] + H2O [cytosol] + Zinc [periplasm] => ADP [cytosol] + H+ [cytosol] + phosphate [cytosol] + Zinc [cytosol]. zinc transport via ABC system, periplasmatic (EC 3.6.3.5), no gene assigned.